Pathway: Fatty acid biosynthesis - Vibrio sp. STUT-A11
KEGG pathway vib00061
Organism: Vibrio sp. STUT-A11 (Prokaryotes > Bacteria > other Gammaproteobacteria > Vibrio)
Derived from the reference map by orthology, which does not show that the pathway is active here.
Only part of this genome's gene assignments is listed here.
Class: Metabolism > Lipid metabolism

[Fatty acid biosynthesis, elongation (module M00083, complete in this genome)]
Step 1: Acetyl-[acyl-carrier protein] + Malonyl-[acyl-carrier protein] => Acetoacetyl-[acp]. Reaction R04355.
Step 2: Acetoacetyl-[acp] <=> (3R)-3-Hydroxybutanoyl-[acyl-carrier protein]. (3R)-3-Hydroxybutanoyl-[acyl-carrier protein] + NADP+ <=> Acetoacetyl-[acp] + NADPH + H+ (R04533, EC 1.1.1.100). Catalysed by 3-oxoacyl-[acyl-carrier protein] reductase: fabG_1 (VspSTUT11_09620), fabG_2 (VspSTUT11_40060), fabG_3 (VspSTUT11_44630), VspSTUT11_45660.
Step 3: (3R)-3-Hydroxybutanoyl-[acyl-carrier protein] <=> But-2-enoyl-[acyl-carrier protein]. (3R)-3-Hydroxybutanoyl-[acyl-carrier protein] <=> But-2-enoyl-[acyl-carrier protein] + H2O (R04428, EC 4.2.1.59). Catalysed by 3-hydroxyacyl-[acyl-carrier protein] dehydratase / trans-2-decenoyl-[acyl-carrier protein] isomerase: fabA (VspSTUT11_15900); 3-hydroxyacyl-[acyl-carrier-protein] dehydratase: fabZ (VspSTUT11_06600).
Step 4: But-2-enoyl-[acyl-carrier protein] <=> Butyryl-[acp]. Butyryl-[acp] + NAD+ <=> But-2-enoyl-[acyl-carrier protein] + NADH + H+ (R04429, EC 1.3.1.9). Catalysed by enoyl-[acyl-carrier protein] reductase / trans-2-enoyl-CoA reductase (NAD+): fabV1 (VspSTUT11_18310), fabV2 (VspSTUT11_43110).
Step 5: Butyryl-[acp] + Malonyl-[acyl-carrier protein] => 3-Oxohexanoyl-[acp]. Reaction R04952.
Step 6: 3-Oxohexanoyl-[acp] <=> (3R)-3-Hydroxyhexanoyl-[acyl-carrier protein]. (3R)-3-Hydroxyhexanoyl-[acyl-carrier protein] + NADP+ <=> 3-Oxohexanoyl-[acp] + NADPH + H+ (R04953, EC 1.1.1.100). Catalysed by 3-oxoacyl-[acyl-carrier protein] reductase: fabG_1, fabG_2, fabG_3, VspSTUT11_45660.
Step 7: (3R)-3-Hydroxyhexanoyl-[acyl-carrier protein] <=> trans-Hex-2-enoyl-[acp]. (3R)-3-Hydroxyhexanoyl-[acyl-carrier protein] <=> trans-Hex-2-enoyl-[acp] + H2O (R04954, EC 4.2.1.59). Catalysed by 3-hydroxyacyl-[acyl-carrier protein] dehydratase / trans-2-decenoyl-[acyl-carrier protein] isomerase: fabA; 3-hydroxyacyl-[acyl-carrier-protein] dehydratase: fabZ.
Step 8: trans-Hex-2-enoyl-[acp] <=> Hexanoyl-[acp]. Hexanoyl-[acp] + NAD+ <=> trans-Hex-2-enoyl-[acp] + NADH + H+ (R04955, EC 1.3.1.9). Catalysed by enoyl-[acyl-carrier protein] reductase / trans-2-enoyl-CoA reductase (NAD+): fabV1, fabV2.
Step 9: Hexanoyl-[acp] + Malonyl-[acyl-carrier protein] => 3-Oxooctanoyl-[acp]. Reaction R04957.
Step 10: 3-Oxooctanoyl-[acp] <=> (3R)-3-Hydroxyoctanoyl-[acyl-carrier protein]. (3R)-3-Hydroxyoctanoyl-[acyl-carrier protein] + NADP+ <=> 3-Oxooctanoyl-[acp] + NADPH + H+ (R04536, EC 1.1.1.100). Catalysed by 3-oxoacyl-[acyl-carrier protein] reductase: fabG_1, fabG_2, fabG_3, VspSTUT11_45660.
Step 11: (3R)-3-Hydroxyoctanoyl-[acyl-carrier protein] <=> trans-Oct-2-enoyl-[acp]. (3R)-3-Hydroxyoctanoyl-[acyl-carrier protein] <=> trans-Oct-2-enoyl-[acp] + H2O (R04537, EC 4.2.1.59). Catalysed by 3-hydroxyacyl-[acyl-carrier protein] dehydratase / trans-2-decenoyl-[acyl-carrier protein] isomerase: fabA; 3-hydroxyacyl-[acyl-carrier-protein] dehydratase: fabZ.
Step 12: trans-Oct-2-enoyl-[acp] <=> Octanoyl-[acp]. Octanoyl-[acp] + NAD+ <=> trans-Oct-2-enoyl-[acp] + NADH + H+ (R04958, EC 1.3.1.9). Catalysed by enoyl-[acyl-carrier protein] reductase / trans-2-enoyl-CoA reductase (NAD+): fabV1, fabV2.
Step 13: Octanoyl-[acp] + Malonyl-[acyl-carrier protein] => 3-Oxodecanoyl-[acp]. Reaction R04960.
Step 14: 3-Oxodecanoyl-[acp] <=> (3R)-3-Hydroxydecanoyl-[acyl-carrier protein]. (3R)-3-Hydroxydecanoyl-[acyl-carrier protein] + NADP+ <=> 3-Oxodecanoyl-[acp] + NADPH (R04534, EC 1.1.1.100). Catalysed by 3-oxoacyl-[acyl-carrier protein] reductase: fabG_1, fabG_2, fabG_3, VspSTUT11_45660.
Step 15: (3R)-3-Hydroxydecanoyl-[acyl-carrier protein] <=> trans-Dec-2-enoyl-[acp]. (3R)-3-Hydroxydecanoyl-[acyl-carrier protein] <=> trans-Dec-2-enoyl-[acp] + H2O (R04535, EC 4.2.1.59). Catalysed by 3-hydroxyacyl-[acyl-carrier protein] dehydratase / trans-2-decenoyl-[acyl-carrier protein] isomerase: fabA; 3-hydroxyacyl-[acyl-carrier-protein] dehydratase: fabZ.
Step 16: trans-Dec-2-enoyl-[acp] <=> Decanoyl-[acp]. Decanoyl-[acp] + NAD+ <=> trans-Dec-2-enoyl-[acp] + NADH + H+ (R04961, EC 1.3.1.9). Catalysed by enoyl-[acyl-carrier protein] reductase / trans-2-enoyl-CoA reductase (NAD+): fabV1, fabV2.
Step 17: Decanoyl-[acp] + Malonyl-[acyl-carrier protein] => 3-Oxododecanoyl-[acp]. Reaction R04963.
Step 18: 3-Oxododecanoyl-[acp] <=> (3R)-3-Hydroxydodecanoyl-[acyl-carrier protein]. (3R)-3-Hydroxydodecanoyl-[acyl-carrier protein] + NADP+ <=> 3-Oxododecanoyl-[acp] + NADPH + H+ (R04964, EC 1.1.1.100). Catalysed by 3-oxoacyl-[acyl-carrier protein] reductase: fabG_1, fabG_2, fabG_3, VspSTUT11_45660.
Step 19: (3R)-3-Hydroxydodecanoyl-[acyl-carrier protein] <=> trans-Dodec-2-enoyl-[acp]. (3R)-3-Hydroxydodecanoyl-[acyl-carrier protein] <=> trans-Dodec-2-enoyl-[acp] + H2O (R04965, EC 4.2.1.59). Catalysed by 3-hydroxyacyl-[acyl-carrier protein] dehydratase / trans-2-decenoyl-[acyl-carrier protein] isomerase: fabA; 3-hydroxyacyl-[acyl-carrier-protein] dehydratase: fabZ.
Step 20: trans-Dodec-2-enoyl-[acp] <=> Dodecanoyl-[acyl-carrier protein]. Dodecanoyl-[acyl-carrier protein] + NAD+ <=> trans-Dodec-2-enoyl-[acp] + NADH + H+ (R04724, EC 1.3.1.9). Catalysed by enoyl-[acyl-carrier protein] reductase / trans-2-enoyl-CoA reductase (NAD+): fabV1, fabV2.
Step 21: Dodecanoyl-[acyl-carrier protein] + Malonyl-[acyl-carrier protein] => 3-Oxotetradecanoyl-[acp]. Reaction R04726.
Step 22: 3-Oxotetradecanoyl-[acp] <=> (3R)-3-Hydroxytetradecanoyl-[acyl-carrier protein]. (3R)-3-Hydroxytetradecanoyl-[acyl-carrier protein] + NADP+ <=> 3-Oxotetradecanoyl-[acp] + NADPH + H+ (R04566, EC 1.1.1.100). Catalysed by 3-oxoacyl-[acyl-carrier protein] reductase: fabG_1, fabG_2, fabG_3, VspSTUT11_45660.
Step 23: (3R)-3-Hydroxytetradecanoyl-[acyl-carrier protein] <=> trans-Tetradec-2-enoyl-[acp]. (3R)-3-Hydroxytetradecanoyl-[acyl-carrier protein] <=> trans-Tetradec-2-enoyl-[acp] + H2O (R04568, EC 4.2.1.59). Catalysed by 3-hydroxyacyl-[acyl-carrier protein] dehydratase / trans-2-decenoyl-[acyl-carrier protein] isomerase: fabA; 3-hydroxyacyl-[acyl-carrier-protein] dehydratase: fabZ.
Step 24: trans-Tetradec-2-enoyl-[acp] <=> Tetradecanoyl-[acp]. Tetradecanoyl-[acp] + NAD+ <=> trans-Tetradec-2-enoyl-[acp] + NADH + H+ (R04966, EC 1.3.1.9). Catalysed by enoyl-[acyl-carrier protein] reductase / trans-2-enoyl-CoA reductase (NAD+): fabV1, fabV2.
Step 25: Tetradecanoyl-[acp] + Malonyl-[acyl-carrier protein] => 3-Oxohexadecanoyl-[acp]. Reaction R04968.
Step 26: 3-Oxohexadecanoyl-[acp] <=> (3R)-3-Hydroxypalmitoyl-[acyl-carrier protein]. (3R)-3-Hydroxypalmitoyl-[acyl-carrier protein] + NADP+ <=> 3-Oxohexadecanoyl-[acp] + NADPH + H+ (R04543, EC 1.1.1.100). Catalysed by 3-oxoacyl-[acyl-carrier protein] reductase: fabG_1, fabG_2, fabG_3, VspSTUT11_45660.
Step 27: (3R)-3-Hydroxypalmitoyl-[acyl-carrier protein] <=> trans-Hexadec-2-enoyl-[acp]. (3R)-3-Hydroxypalmitoyl-[acyl-carrier protein] <=> trans-Hexadec-2-enoyl-[acp] + H2O (R04544, EC 4.2.1.59). Catalysed by 3-hydroxyacyl-[acyl-carrier protein] dehydratase / trans-2-decenoyl-[acyl-carrier protein] isomerase: fabA; 3-hydroxyacyl-[acyl-carrier-protein] dehydratase: fabZ.
Step 28: trans-Hexadec-2-enoyl-[acp] <=> Hexadecanoyl-[acp]. Hexadecanoyl-[acp] + NAD+ <=> trans-Hexadec-2-enoyl-[acp] + NADH + H+ (R04969, EC 1.3.1.9). Catalysed by enoyl-[acyl-carrier protein] reductase / trans-2-enoyl-CoA reductase (NAD+): fabV1, fabV2.

[Further reactions]
* Acetyl-CoA <=> Malonyl-CoA. ATP + Acetyl-CoA + HCO3- <=> ADP + Orthophosphate + Malonyl-CoA (R00742, EC 6.4.1.2). Catalysed by acetyl-CoA carboxylase carboxyl transferase subunit beta: accD1 (VspSTUT11_07810), accD2 (VspSTUT11_42430).
* Acetyl-CoA + Malonyl-[acyl-carrier protein] => Acetoacetyl-[acp]. Acetyl-CoA + Malonyl-[acyl-carrier protein] <=> Acetoacetyl-[acp] + CoA + CO2 (R10707, EC 2.3.1.180). Catalysed by 3-oxoacyl-[acyl-carrier-protein] synthase III: fabH1 (VspSTUT11_09600), fabH2 (VspSTUT11_42250).
* 3-Oxoacyl-[acyl-carrier protein] <=> (3R)-3-Hydroxyacyl-[acyl-carrier protein]. (3R)-3-Hydroxyacyl-[acyl-carrier protein] + NADP+ <=> 3-Oxoacyl-[acyl-carrier protein] + NADPH + H+ (R02767, EC 1.1.1.100). Catalysed by 3-oxoacyl-[acyl-carrier protein] reductase: fabG_1, fabG_2, fabG_3, VspSTUT11_45660.
* (3R)-3-Hydroxyacyl-[acyl-carrier protein] <=> trans-2,3-Dehydroacyl-[acyl-carrier protein]. (3R)-3-Hydroxyacyl-[acyl-carrier protein] <=> trans-2,3-Dehydroacyl-[acyl-carrier protein] + H2O (R10208, EC 4.2.1.59). Catalysed by 3-hydroxyacyl-[acyl-carrier protein] dehydratase / trans-2-decenoyl-[acyl-carrier protein] isomerase: fabA; 3-hydroxyacyl-[acyl-carrier-protein] dehydratase: fabZ.
* trans-2,3-Dehydroacyl-[acyl-carrier protein] <=> Acyl-[acyl-carrier protein]. Acyl-[acyl-carrier protein] + NAD+ <=> trans-2,3-Dehydroacyl-[acyl-carrier protein] + NADH + H+ (R01403, EC 1.3.1.9). Catalysed by enoyl-[acyl-carrier protein] reductase / trans-2-enoyl-CoA reductase (NAD+): fabV1, fabV2.
* 3-Oxostearoyl-[acp] <=> (3R)-3-Hydroxyoctadecanoyl-[acyl-carrier protein]. 3-Oxostearoyl-[acp] + NADPH + H+ <=> (3R)-3-Hydroxyoctadecanoyl-[acyl-carrier protein] + NADP+ (R07763, EC 1.1.1.100). Catalysed by 3-oxoacyl-[acyl-carrier protein] reductase: fabG_1, fabG_2, fabG_3, VspSTUT11_45660.
* (3R)-3-Hydroxyoctadecanoyl-[acyl-carrier protein] <=> (2E)-Octadecenoyl-[acp]. (3R)-3-Hydroxyoctadecanoyl-[acyl-carrier protein] <=> (2E)-Octadecenoyl-[acp] + H2O (R07764, EC 2.3.1.-, 4.2.1.-). Catalysed by 3-hydroxyacyl-[acyl-carrier-protein] dehydratase: fabZ.
* trans-Dec-2-enoyl-[acp] <=> cis-Dec-3-enoyl-[acp] (R07639, EC 5.3.3.14). Catalysed by 3-hydroxyacyl-[acyl-carrier protein] dehydratase / trans-2-decenoyl-[acyl-carrier protein] isomerase: fabA.

[Modules complete in this genome]
* Fatty acid biosynthesis, elongation (M00083)
